Carbon metabolism - Brachyistius frenatus (kelp perch)
KEGG pathway bfre01200
Organism: Brachyistius frenatus (kelp perch) (Eukaryotes > Animals > Fishes > other Teleostei)
Projected from a reference pathway through KEGG orthologs, so not all of it need apply to this organism.
Class: Pathway map

Glycolysis (Embden-Meyerhof pathway), glucose => pyruvate (module M00001, complete in this genome)
1. alpha-D-Glucose => alpha-D-Glucose 6-phosphate. ATP + alpha-D-Glucose <=> ADP + alpha-D-Glucose 6-phosphate (R01786, EC 2.7.1.1, 2.7.1.2). Catalysed by hexokinase: 138615699, hkdc1 (138618145), 138618150, hk2 (138622680), 138635534; glucokinase: gck (138626301). Alternatively: alpha-D-Glucose + ADP <=> alpha-D-Glucose 6-phosphate + AMP (R09085, EC 2.7.1.147). Catalysed by ADP-dependent glucokinase: adpgk2 (138618171), adpgk (138619127).
2. alpha-D-Glucose 6-phosphate <=> D-Fructose 6-phosphate (R13199, EC 5.3.1.9). Catalysed by glucose-6-phosphate isomerase: gpib (138616222), 138631751.
3. D-Fructose 6-phosphate => D-Fructose 1,6-bisphosphate. ATP + D-Fructose 6-phosphate <=> ADP + D-Fructose 1,6-bisphosphate (R00756, EC 2.7.1.11). Catalysed by 6-phosphofructokinase 1: 138615343, pfkpa (138620634), pfkla (138620933), pfkmb (138626565), pfkpb (138626918).
4. D-Fructose 1,6-bisphosphate <=> Glycerone phosphate + D-Glyceraldehyde 3-phosphate (R01068, EC 4.1.2.13). Catalysed by fructose-bisphosphate aldolase, class I: aldoab (138616980), 138627519, aldoca (138628964), aldob (138634412), aldocb (138634614).
5. Glycerone phosphate <=> D-Glyceraldehyde 3-phosphate. D-Glyceraldehyde 3-phosphate <=> Glycerone phosphate (R01015, EC 5.3.1.1). Catalysed by triosephosphate isomerase (TIM): tpi1b (138619290), tpi1a (138627776).
6. D-Glyceraldehyde 3-phosphate <=> 3-Phospho-D-glyceroyl phosphate. D-Glyceraldehyde 3-phosphate + Orthophosphate + NAD+ <=> 3-Phospho-D-glyceroyl phosphate + NADH + H+ (R01061, EC 1.2.1.12). Catalysed by glyceraldehyde 3-phosphate dehydrogenase (phosphorylating): gapdh (138619325), 138627771.
7. 3-Phospho-D-glyceroyl phosphate <=> 3-Phospho-D-glycerate. ATP + 3-Phospho-D-glycerate <=> ADP + 3-Phospho-D-glyceroyl phosphate (R01512, EC 2.7.2.3). Catalysed by phosphoglycerate kinase: pgk1 (138627337).
8. 3-Phospho-D-glycerate <=> 2-Phospho-D-glycerate. 2-Phospho-D-glycerate <=> 3-Phospho-D-glycerate (R01518, EC 5.4.2.11). Catalysed by 2,3-bisphosphoglycerate-dependent phosphoglycerate mutase: 138617553, pgam2 (138624144), pgam1b (138633996).
9. 2-Phospho-D-glycerate <=> Phosphoenolpyruvate. 2-Phospho-D-glycerate <=> Phosphoenolpyruvate + H2O (R00658, EC 4.2.1.11). Catalysed by enolase 4: eno4 (138635515).
10. Phosphoenolpyruvate => Pyruvate. ATP + Pyruvate <=> ADP + Phosphoenolpyruvate (R00200, EC 2.7.1.40). Catalysed by pyruvate kinase: pkma (138616252), pklr (138619372), pkmb (138626481).

Pentose phosphate pathway, oxidative phase, glucose-6P => ribulose-5P (module M00006, complete in this genome)
1. beta-D-Glucose 6-phosphate => D-Glucono-1,5-lactone 6-phosphate. beta-D-Glucose 6-phosphate + NADP+ <=> D-Glucono-1,5-lactone 6-phosphate + NADPH + H+ (R02736, EC 1.1.1.363, 1.1.1.49). Catalysed by glucose-6-phosphate 1-dehydrogenase: 138635467; hexose-6-phosphate dehydrogenase: h6pd (138616458). Alternatively: beta-D-Glucose 6-phosphate + NAD+ <=> D-Glucono-1,5-lactone 6-phosphate + NADH + H+ (R10907, EC 1.1.1.363). Catalysed by glucose-6-phosphate 1-dehydrogenase: 138635467.
2. D-Glucono-1,5-lactone 6-phosphate => 6-Phospho-D-gluconate. D-Glucono-1,5-lactone 6-phosphate + H2O <=> 6-Phospho-D-gluconate (R02035, EC 3.1.1.31). Catalysed by 6-phosphogluconolactonase: pgls (138623458); hexose-6-phosphate dehydrogenase: h6pd.
3. 6-Phospho-D-gluconate => D-Ribulose 5-phosphate. 6-Phospho-D-gluconate + NADP+ <=> D-Ribulose 5-phosphate + CO2 + NADPH + H+ (R01528, EC 1.1.1.44). Catalysed by 6-phosphogluconate dehydrogenase: pgd (138615401). Alternatively: 6-Phospho-D-gluconate + NAD+ <=> D-Ribulose 5-phosphate + CO2 + NADH + H+ (R10221, EC 1.1.1.343). Catalysed by 6-phosphogluconate dehydrogenase: pgd.

Citrate cycle, first carbon oxidation, oxaloacetate => 2-oxoglutarate (module M00010, complete in this genome)
1. Oxaloacetate + Acetyl-CoA <=> Citrate. Citrate + CoA <=> Acetyl-CoA + H2O + Oxaloacetate (R00351, EC 2.3.3.1). Catalysed by citrate synthase: cs (138624218).
2. Citrate => Isocitrate. Citrate <=> cis-Aconitate + H2O (R01325, EC 4.2.1.3). Catalysed by aconitate hydratase: 138622479, aco1 (138634097), aco2 (138634929). Then: Isocitrate <=> cis-Aconitate + H2O (R01900, EC 4.2.1.3). Catalysed by aconitate hydratase: 138622479, aco1, aco2. Alternatively: Citrate <=> Isocitrate (R01324, EC 4.2.1.3). Catalysed by aconitate hydratase: 138622479, aco1, aco2.
3. Isocitrate => 2-Oxoglutarate. Isocitrate + NADP+ <=> Oxalosuccinate + NADPH + H+ (R01899, EC 1.1.1.42). Catalysed by isocitrate dehydrogenase: 138616303, idh2 (138626784), idh1 (138636691). Then: Oxalosuccinate <=> 2-Oxoglutarate + CO2 (R00268, EC 1.1.1.42). Catalysed by isocitrate dehydrogenase: 138616303, idh2, idh1. Alternatively: Isocitrate + NADP+ <=> 2-Oxoglutarate + CO2 + NADPH + H+ (R00267, EC 1.1.1.42). Catalysed by isocitrate dehydrogenase: 138616303, idh2, idh1. Alternatively: Isocitrate + NAD+ <=> 2-Oxoglutarate + CO2 + NADH + H+ (R00709, EC 1.1.1.41). Catalysed by isocitrate dehydrogenase (NAD+): 138615176, idh3g (138615318), idh3a (138626749), idh3b (138629049), 138634768.

Glycine cleavage system (module M00621, complete in this genome)
1. Glycine + Lipoylprotein <=> [Protein]-S8-aminomethyldihydrolipoyllysine + CO2 (R03425, EC 1.4.4.2). Catalysed by glycine cleavage system P protein (glycine dehydrogenase): gldc (138625531).
2. [Protein]-S8-aminomethyldihydrolipoyllysine + Tetrahydrofolate <=> Dihydrolipoylprotein + 5,10-Methylenetetrahydrofolate + Ammonia (R04125, EC 2.1.2.10). Catalysed by glycine cleavage system T protein (aminomethyltransferase): amt (138618257).
3. Dihydrolipoylprotein => Lipoylprotein. Dihydrolipoylprotein + NAD+ <=> Lipoylprotein + NADH + H+ (R03815, EC 1.8.1.4). Catalysed by dihydrolipoyl dehydrogenase: dldh (138630283).
4. From the substrate of step 2: Glycine + Tetrahydrofolate => Ammonia + 5,10-Methylenetetrahydrofolate. Glycine + Tetrahydrofolate + NAD+ <=> 5,10-Methylenetetrahydrofolate + Ammonia + CO2 + NADH + H+ (R01221, EC 1.4.1.27). Catalysed by glycine cleavage system P protein (glycine dehydrogenase): gldc; dihydrolipoyl dehydrogenase: dldh; glycine cleavage system T protein (aminomethyltransferase): amt; glycine cleavage system H protein: gcshb (138617972), 138628265.

Serine biosynthesis, glycerate-3P => serine (module M00020, complete in this genome)
1. 3-Phospho-D-glycerate => 3-Phosphonooxypyruvate. 3-Phospho-D-glycerate + NAD+ <=> 3-Phosphonooxypyruvate + NADH + H+ (R01513, EC 1.1.1.95). Catalysed by D-3-phosphoglycerate dehydrogenase / 2-oxoglutarate reductase: phgdh (138623182).
2. 3-Phosphonooxypyruvate => O-Phospho-L-serine. O-Phospho-L-serine + 2-Oxoglutarate <=> 3-Phosphonooxypyruvate + L-Glutamate (R04173, EC 2.6.1.52). Catalysed by phosphoserine aminotransferase: psat1 (138626327).
3. O-Phospho-L-serine => L-Serine. O-Phospho-L-serine + H2O <=> L-Serine + Orthophosphate (R00582, EC 3.1.3.3). Catalysed by phosphoserine phosphatase: psph (138615969).

Pentose phosphate pathway, non-oxidative phase, fructose-6P => ribose-5P (module M00007, complete in this genome)
1. D-Fructose 6-phosphate + D-Glyceraldehyde 3-phosphate <=> D-Erythrose 4-phosphate + D-Xylulose 5-phosphate. Reaction R01067. No gene is listed for this step.
2. D-Erythrose 4-phosphate + D-Fructose 6-phosphate <=> Sedoheptulose 7-phosphate + D-Glyceraldehyde 3-phosphate. Sedoheptulose 7-phosphate + D-Glyceraldehyde 3-phosphate <=> D-Erythrose 4-phosphate + D-Fructose 6-phosphate (R08575, EC 2.2.1.2). Catalysed by transaldolase: taldo1 (138633559).
3. Sedoheptulose 7-phosphate + D-Glyceraldehyde 3-phosphate <=> D-Ribose 5-phosphate + D-Xylulose 5-phosphate. Reaction R01641. No gene is listed for this step.
4. D-Xylulose 5-phosphate <=> D-Ribulose 5-phosphate. D-Ribulose 5-phosphate <=> D-Xylulose 5-phosphate (R01529, EC 5.1.3.1). Catalysed by ribulose-phosphate 3-epimerase: rpe (138629742).
5. D-Ribulose 5-phosphate <=> D-Ribose 5-phosphate. D-Ribose 5-phosphate <=> D-Ribulose 5-phosphate (R01056, EC 5.3.1.6). Catalysed by ribose 5-phosphate isomerase A: rpia (138633363).

Propanoyl-CoA metabolism, propanoyl-CoA => succinyl-CoA (module M00741, complete in this genome)
1. Propanoyl-CoA => (S)-Methylmalonyl-CoA. ATP + Propanoyl-CoA + HCO3- <=> ADP + Orthophosphate + (S)-Methylmalonyl-CoA (R01859, EC 6.4.1.3). Catalysed by propionyl-CoA carboxylase alpha subunit: pcca (138635204); propionyl-CoA carboxylase beta subunit: pccb (138627944).
2. (S)-Methylmalonyl-CoA => (R)-Methylmalonyl-CoA. (R)-Methylmalonyl-CoA <=> (S)-Methylmalonyl-CoA (R02765, EC 5.1.99.1). Catalysed by methylmalonyl-CoA/ethylmalonyl-CoA epimerase: mcee (138620465).
3. (R)-Methylmalonyl-CoA <=> Succinyl-CoA (R00833, EC 5.4.99.2). Catalysed by methylmalonyl-CoA mutase: mmut (138630083).

Citrate cycle (TCA cycle, Krebs cycle) (module M00009, partly present)
1. Acetyl-CoA + Oxaloacetate <=> Citrate. Reaction R00351 (cs), as in step 1 of module M00010.
2. Citrate => Isocitrate. Reaction R01325 (138622479, aco1, aco2), as in step 2 of module M00010. Then: Reaction R01900 (138622479, aco1, aco2), as in step 2 of module M00010. Alternatively: Reaction R01324 (138622479, aco1, aco2), as in step 2 of module M00010.
3. Isocitrate => 2-Oxoglutarate. Reaction R01899 (138616303, idh2, idh1), as in step 3 of module M00010. Then: Reaction R00268 (138616303, idh2, idh1), as in step 3 of module M00010. Alternatively: Reaction R00267 (138616303, idh2, idh1), as in step 3 of module M00010. Alternatively: Reaction R00709 (138615176, idh3g, idh3a, idh3b, 138634768), as in step 3 of module M00010.
4. 2-Oxoglutarate + Enzyme N6-(lipoyl)lysine => [Dihydrolipoyllysine-residue succinyltransferase] S-succinyldihydrolipoyllysine. 2-Oxoglutarate + Thiamin diphosphate <=> 3-Carboxy-1-hydroxypropyl-ThPP + CO2 (R00621, EC 1.2.4.2). Catalysed by 2-oxoglutarate dehydrogenase E1 component: ogdhl (138617589), ogdhb (138622362), ogdha (138636058). Then: 3-Carboxy-1-hydroxypropyl-ThPP + Enzyme N6-(lipoyl)lysine <=> [Dihydrolipoyllysine-residue succinyltransferase] S-succinyldihydrolipoyllysine + Thiamin diphosphate (R03316, EC 1.2.4.2). Catalysed by 2-oxoglutarate dehydrogenase E1 component: ogdhl, ogdhb, ogdha. Alternatively: 2-Oxoglutarate + Enzyme N6-(lipoyl)lysine <=> [Dihydrolipoyllysine-residue succinyltransferase] S-succinyldihydrolipoyllysine + CO2 (R01700, EC 1.2.4.2). Catalysed by 2-oxoglutarate dehydrogenase E1 component: ogdhl, ogdhb, ogdha.
5. [Dihydrolipoyllysine-residue succinyltransferase] S-succinyldihydrolipoyllysine => Succinyl-CoA + Enzyme N6-(dihydrolipoyl)lysine. Succinyl-CoA + Enzyme N6-(dihydrolipoyl)lysine <=> CoA + [Dihydrolipoyllysine-residue succinyltransferase] S-succinyldihydrolipoyllysine (R02570, EC 2.3.1.61). Catalysed by 2-oxoglutarate dehydrogenase E2 component (dihydrolipoamide succinyltransferase): 138619840, dlst (138632728).
6. Enzyme N6-(dihydrolipoyl)lysine => Enzyme N6-(lipoyl)lysine. Enzyme N6-(dihydrolipoyl)lysine + NAD+ <=> Enzyme N6-(lipoyl)lysine + NADH + H+ (R07618, EC 1.8.1.4). Catalysed by dihydrolipoyl dehydrogenase: dldh.
7. Succinyl-CoA <=> Succinate. GTP + Succinate + CoA <=> GDP + Orthophosphate + Succinyl-CoA (R00432, EC 6.2.1.4). Catalysed by succinyl-CoA synthetase beta subunit: suclg2 (138629271), sucla2 (138633716). Alternatively: ITP + Succinate + CoA <=> IDP + Orthophosphate + Succinyl-CoA (R00727, EC 6.2.1.4). Catalysed by succinyl-CoA synthetase beta subunit: suclg2, sucla2.
8. Succinate <=> Fumarate. Quinone + Succinate <=> Hydroquinone + Fumarate (R02164, EC 1.3.5.1). Catalysed by succinate dehydrogenase (ubiquinone) flavoprotein subunit: sdha (138617798); succinate dehydrogenase (ubiquinone) cytochrome b560 subunit: sdhc (138626905); succinate dehydrogenase (ubiquinone) membrane anchor subunit: sdhdb (138632469).
9. Fumarate <=> (S)-Malate. (S)-Malate <=> Fumarate + H2O (R01082, EC 4.2.1.2). Catalysed by fumarate hydratase, class II: fh (138621157).
10. (S)-Malate <=> Oxaloacetate. (S)-Malate + NAD+ <=> Oxaloacetate + NADH + H+ (R00342, EC 1.1.1.37). Catalysed by malate dehydrogenase: mdh1ab (138634404), 138636698; malate dehydrogenase: mdh2 (138617825).

Reductive pentose phosphate cycle (Calvin cycle) (module M00165, partly present)
1. CO2 + D-Ribulose 1,5-bisphosphate => 3-Phospho-D-glycerate. Reaction R00024. No gene is listed for this step.
2. 3-Phospho-D-glycerate <=> 3-Phospho-D-glyceroyl phosphate. Reaction R01512 (pgk1), as in step 7 of module M00001.
3. 3-Phospho-D-glyceroyl phosphate <=> D-Glyceraldehyde 3-phosphate. Reaction R01061 (gapdh, 138627771), as in step 6 of module M00001.
4. D-Glyceraldehyde 3-phosphate <=> Glycerone phosphate. Reaction R01015 (tpi1b, tpi1a), as in step 5 of module M00001.
5. D-Glyceraldehyde 3-phosphate + Glycerone phosphate <=> D-Fructose 1,6-bisphosphate. Reaction R01068 (aldoab, 138627519, aldoca, aldob, aldocb), as in step 4 of module M00001.
6. D-Fructose 1,6-bisphosphate => D-Fructose 6-phosphate. D-Fructose 1,6-bisphosphate + H2O <=> D-Fructose 6-phosphate + Orthophosphate (R00762, EC 3.1.3.11). Catalysed by fructose-1,6-bisphosphatase I: fbp1b (138622240), fbp1a (138625210), fbp2 (138625211).
7. D-Fructose 6-phosphate + D-Glyceraldehyde 3-phosphate <=> D-Erythrose 4-phosphate + D-Xylulose 5-phosphate. Reaction R01067. No gene is listed for this step.
8. D-Erythrose 4-phosphate + Glycerone phosphate => Sedoheptulose 1,7-bisphosphate. Sedoheptulose 1,7-bisphosphate <=> Glycerone phosphate + D-Erythrose 4-phosphate (R01829, EC 4.1.2.13). Catalysed by fructose-bisphosphate aldolase, class I: aldoab, 138627519, aldoca, aldob, aldocb.
9. From the product of step 7: D-Erythrose 4-phosphate + D-Fructose 6-phosphate <=> Sedoheptulose 7-phosphate + D-Glyceraldehyde 3-phosphate. Reaction R08575 (taldo1), as in step 2 of module M00007.
10. From the product of step 8: Sedoheptulose 1,7-bisphosphate => Sedoheptulose 7-phosphate. Reaction R01845. No gene is listed for this step.
11. Sedoheptulose 7-phosphate + D-Glyceraldehyde 3-phosphate <=> D-Ribose 5-phosphate + D-Xylulose 5-phosphate. Reaction R01641. No gene is listed for this step.
12. D-Ribose 5-phosphate <=> D-Ribulose 5-phosphate. Reaction R01056 (rpia), as in step 5 of module M00007.
13. From the product of step 11: D-Xylulose 5-phosphate <=> D-Ribulose 5-phosphate. Reaction R01529 (rpe), as in step 4 of module M00007.
14. D-Ribulose 5-phosphate => D-Ribulose 1,5-bisphosphate. Reaction R01523. No gene is listed for this step.

Photorespiration (module M00532, partly present)
1. D-Ribulose 1,5-bisphosphate => 2-Phosphoglycolate + 3-Phospho-D-glycerate. Reaction R03140. No gene is listed for this step.
2. 2-Phosphoglycolate => Glycolate. 2-Phosphoglycolate + H2O <=> Glycolate + Orthophosphate (R01334, EC 3.1.3.18). Catalysed by phosphoglycolate phosphatase: pgp (138616794).
3. Glycolate + Oxygen <=> Glyoxylate + Hydrogen peroxide (R00475, EC 1.1.3.15). Catalysed by (S)-2-hydroxy-acid oxidase: hao1 (138627661), hao2 (138629584).
4. Hydrogen peroxide => Oxygen. 2 Hydrogen peroxide <=> Oxygen + 2 H2O (R00009, EC 1.11.1.6). Catalysed by catalase: cat (138619105).
5. From the product of step 3: Glyoxylate + L-Glutamate => 2-Oxoglutarate + Glycine. Glycine + 2-Oxoglutarate <=> Glyoxylate + L-Glutamate (R00372, EC 2.6.1.44). Catalysed by alanine-glyoxylate transaminase / (R)-3-amino-2-methylpropionate-pyruvate transaminase: 138628019; alanine-glyoxylate transaminase / serine-glyoxylate transaminase / serine-pyruvate transaminase: agxtb (138614255), agxta (138624100).
* Alternative to step 5: Glyoxylate => Glycine. L-Alanine + Glyoxylate <=> Pyruvate + Glycine (R00369, EC 2.6.1.44). Catalysed by alanine-glyoxylate transaminase / (R)-3-amino-2-methylpropionate-pyruvate transaminase: 138628019; alanine-glyoxylate transaminase / serine-glyoxylate transaminase / serine-pyruvate transaminase: agxtb, agxta.
6. Glycine => L-Serine. 5,10-Methylenetetrahydrofolate + Glycine + H2O <=> Tetrahydrofolate + L-Serine (R00945, EC 2.1.2.1). Catalysed by glycine hydroxymethyltransferase: shmt2 (138616594), 138618223, shmt1 (138622508).
7. L-Serine + Glyoxylate <=> Hydroxypyruvate + Glycine (R00588, EC 2.6.1.45). Catalysed by alanine-glyoxylate transaminase / serine-glyoxylate transaminase / serine-pyruvate transaminase: agxtb, agxta.
8. Hydroxypyruvate => D-Glycerate. Reaction R01388 or R01392. No gene is listed for this step.
9. D-Glycerate => 3-Phospho-D-glycerate. Reaction R01514. No gene is listed for this step.
10. From the product of step 7: Glycine => Ammonia. Reaction R01221 (gldc, dldh, amt, gcshb, 138628265), as in step 4 of module M00621.

Malonate semialdehyde pathway, propanoyl-CoA => acetyl-CoA (module M00013, partly present)
1. Propanoyl-CoA => Propenoyl-CoA. Electron-transferring flavoprotein + Propanoyl-CoA <=> Reduced electron-transferring flavoprotein + Propenoyl-CoA (R04432, EC 1.3.8.1). Catalysed by butyryl-CoA dehydrogenase: acads (138622310). Alternatively: Propanoyl-CoA + Oxygen <=> Propenoyl-CoA + Hydrogen peroxide (R12356, EC 1.3.3.6). Catalysed by acyl-CoA oxidase: acox1 (138620188), acox3 (138636602).
2. Propenoyl-CoA => 3-Hydroxypropionyl-CoA. 3-Hydroxypropionyl-CoA <=> Propenoyl-CoA + H2O (R03045, EC 4.2.1.17). Catalysed by enoyl-CoA hydratase: echs1 (138632372).
3. 3-Hydroxypropionyl-CoA => 3-Hydroxypropanoate. 3-Hydroxypropanoate + CoA <=> 3-Hydroxypropionyl-CoA + H2O (R03158, EC 3.1.2.4). Catalysed by 3-hydroxyisobutyryl-CoA hydrolase: hibch (138621051).
4. 3-Hydroxypropanoate => 3-Oxopropanoate. Reaction R01608. No gene is listed for this step.
5. 3-Oxopropanoate => Acetyl-CoA. 3-Oxopropanoate + CoA + NAD+ <=> Acetyl-CoA + CO2 + NADH + H+ (R00705, EC 1.2.1.18, 1.2.1.27). Catalysed by malonate-semialdehyde dehydrogenase (acetylating) / methylmalonate-semialdehyde dehydrogenase: 138631316, aldh6a1 (138632751). Alternatively: 3-Oxopropanoate + CoA + NADP+ <=> Acetyl-CoA + CO2 + NADPH + H+ (R00706, EC 1.2.1.18). Catalysed by malonate-semialdehyde dehydrogenase (acetylating) / methylmalonate-semialdehyde dehydrogenase: 138631316, aldh6a1.

Further reactions
* Crotonoyl-CoA <=> (S)-3-Hydroxybutanoyl-CoA. (S)-3-Hydroxybutanoyl-CoA <=> Crotonoyl-CoA + H2O (R03026, EC 4.2.1.17). Catalysed by enoyl-CoA hydratase: echs1.
* Acetoacetyl-CoA <=> Acetyl-CoA. 2 Acetyl-CoA <=> CoA + Acetoacetyl-CoA (R00238, EC 2.3.1.9). Catalysed by acetyl-CoA C-acetyltransferase: acat1 (138631610), acat2 (138633740).
* (2S)-Ethylmalonyl-CoA <=> (2R)-Ethylmalonyl-CoA (R09979, EC 5.1.99.1). Catalysed by methylmalonyl-CoA/ethylmalonyl-CoA epimerase: mcee.
* Pyruvate => Oxaloacetate. ATP + Pyruvate + HCO3- <=> ADP + Orthophosphate + Oxaloacetate (R00344, EC 6.4.1.1). Catalysed by pyruvate carboxylase: pcxb (138631808).
* D-Glycerate => 2-Phospho-D-glycerate. D-Glycerate + ATP <=> 2-Phospho-D-glycerate + ADP (R08572, EC 2.7.1.165). Catalysed by glycerate 2-kinase: glyctk (138616479).
* Oxaloacetate <=> L-Aspartate. L-Aspartate + 2-Oxoglutarate <=> Oxaloacetate + L-Glutamate (R00355, EC 2.6.1.1). Catalysed by aspartate aminotransferase, cytoplasmic: 138615709, got1 (138617543), got1l1 (138621512); aspartate aminotransferase, mitochondrial: 138618080.
* (S)-Malate <=> Pyruvate. (S)-Malate + NAD+ <=> Pyruvate + CO2 + NADH + H+ (R00214, EC 1.1.1.38). Catalysed by malate dehydrogenase (oxaloacetate-decarboxylating): me2 (138621440).
* Acetate => Acetyl-CoA. ATP + Acetate + CoA <=> AMP + Diphosphate + Acetyl-CoA (R00235, EC 6.2.1.1). Catalysed by acetyl-CoA synthetase: 138614298, acss2l (138617455), 138619833, acss2 (138636933).
* Glycerone => Glycerone phosphate. ATP + Glycerone <=> ADP + Glycerone phosphate (R01011, EC 2.7.1.29). Catalysed by triose/dihydroxyacetone kinase / FAD-AMP lyase (cyclizing): tkfc (138630440).
* (S)-Malate <=> Pyruvate + CO2. (S)-Malate + NADP+ <=> Pyruvate + CO2 + NADPH + H+ (R00216, EC 1.1.1.40). Catalysed by malate dehydrogenase (oxaloacetate-decarboxylating)(NADP+): me1 (138622965), me3 (138626112).
* D-Ribose 5-phosphate <=> 5-Phospho-alpha-D-ribose 1-diphosphate. ATP + D-Ribose 5-phosphate <=> AMP + 5-Phospho-alpha-D-ribose 1-diphosphate (R01049, EC 2.7.6.1). Catalysed by ribose-phosphate pyrophosphokinase: prps1b (138620083), 138628645.
* 2-Oxoglutarate <=> L-Glutamate. L-Glutamate + NADP+ + H2O <=> 2-Oxoglutarate + Ammonia + NADPH + H+ (R00248, EC 1.4.1.3). Catalysed by glutamate dehydrogenase (NAD(P)+): glud1b (138629383), glud1a (138636009).
* Pyruvate => Acetyl-CoA. Pyruvate + CoA + NAD+ <=> Acetyl-CoA + CO2 + NADH + H+ (R00209, EC 1.2.1.104). Catalysed by pyruvate dehydrogenase E1 component subunit alpha: pdha1b (138625731), pdha1a (138629549); pyruvate dehydrogenase E1 component subunit beta: pdhb (138630775); dihydrolipoyl dehydrogenase: dldh; pyruvate dehydrogenase E2 component (dihydrolipoyllysine-residue acetyltransferase): dlat (138629564).
* Butanoyl-CoA => Crotonoyl-CoA. Butanoyl-CoA + FAD <=> FADH2 + Crotonoyl-CoA (R01175, EC 1.3.3.6, 1.3.8.1). Catalysed by acyl-CoA oxidase: acox1, acox3; butyryl-CoA dehydrogenase: acads.
* 2-Oxoglutarate => Succinyl-CoA. 2-Oxoglutarate + CoA + NAD+ <=> Succinyl-CoA + CO2 + NADH + H+ (R08549, EC 1.2.1.105). Catalysed by 2-oxoglutarate dehydrogenase E1 component: ogdhl, ogdhb, ogdha; dihydrolipoyl dehydrogenase: dldh; 2-oxoglutarate dehydrogenase E2 component (dihydrolipoamide succinyltransferase): 138619840, dlst.
* alpha-D-Glucose 6-phosphate <=> beta-D-Fructose 6-phosphate (R02740, EC 5.3.1.9). Catalysed by glucose-6-phosphate isomerase: gpib, 138631751.
* L-Serine => Ammonia + Pyruvate. L-Serine <=> Pyruvate + Ammonia (R00220, EC 4.3.1.17, 4.3.1.19). Catalysed by threonine dehydratase: 138615899; L-serine/L-threonine ammonia-lyase: sdsl (138635610).
* Ammonia => Carbamoyl phosphate. 2 ATP + Ammonia + CO2 + H2O <=> 2 ADP + Orthophosphate + Carbamoyl phosphate (R00149, EC 6.3.4.16). Catalysed by carbamoyl-phosphate synthase (ammonia): cps1 (138620898).
* D-Gluconic acid => 6-Phospho-D-gluconate. ATP + D-Gluconic acid <=> ADP + 6-Phospho-D-gluconate (R01737, EC 2.7.1.12). Catalysed by gluconokinase: 138621429.
* Formaldehyde => Formate. S-Formylglutathione + H2O <=> Formate + Glutathione (R00527, EC 3.1.2.12). Catalysed by S-formylglutathione hydrolase: esd (138628804).
* Formaldehyde => Formate. S-(Hydroxymethyl)glutathione + NAD+ <=> S-Formylglutathione + NADH + H+ (R06983, EC 1.1.1.284). Catalysed by S-(hydroxymethyl)glutathione dehydrogenase / alcohol dehydrogenase: 138622751, 138622753, 138633490.
* D-Glucono-1,5-lactone => D-Gluconic acid. D-Glucono-1,5-lactone + H2O <=> D-Gluconic acid (R01519, EC 3.1.1.17). Catalysed by gluconolactonase: rgn (138634336).

Modules complete in this genome
* Serine biosynthesis, glycerate-3P => serine (M00020)
* Citrate cycle, first carbon oxidation, oxaloacetate => 2-oxoglutarate (M00010)
* Glycolysis, core module involving three-carbon compounds (M00002)
* PRPP biosynthesis, ribose-5P => PRPP (M00005)
* Pentose phosphate pathway, oxidative phase, glucose-6P => ribulose-5P (M00006)
* Glycolysis (Embden-Meyerhof pathway), glucose => pyruvate (M00001)
* Pentose phosphate pathway, non-oxidative phase, fructose-6P => ribose-5P (M00007)
* Propanoyl-CoA metabolism, propanoyl-CoA => succinyl-CoA (M00741)
* Glycine cleavage system (M00621)
* Pyruvate oxidation, pyruvate => acetyl-CoA (M00307)
